One subsystem of ecModel (SysBioChalmers/EnzymeConstrained_humanModels), a genome-scale metabolic model of Homo sapiens: 53 reactions and 27 genes.

1. (No1)
   1-pyrroline-5-carboxylate [mitochondria] + 2 H2O [mitochondria] + NAD+ [mitochondria] + 2.3148e-05 prot_P30038 [extracellular] -> glutamate [mitochondria] + H+ [mitochondria] + NADH [mitochondria]
   Genes: ALDH4A1

2. (reversible) (arm)
   glutamate + H2O + NAD+ -> pmet_HMR_3802_REV  (mitochondria)
   Genes: GLUD1 or GLUD2

3. (reversible) (No1)
   3.3467e-06 prot_P00367 [extracellular] + pmet_HMR_3802_REV [mitochondria] -> AKG [mitochondria] + 2 H+ [mitochondria] + NADH [mitochondria] + NH3 [mitochondria]
   Genes: GLUD1

4. (arm)
   AKG + 2 H+ + NADH + NH3 -> pmet_HMR_3802  (mitochondria)
   Genes: GLUD1 or GLUD2

5. (No1)
   pmet_HMR_3802 [mitochondria] + 2.1368e-06 prot_P00367 [extracellular] -> glutamate [mitochondria] + H2O [mitochondria] + NAD+ [mitochondria]
   Genes: GLUD1

6. (reversible) (arm)
   glutamate + H2O + NADP+ -> pmet_HMR_3804_REV  (mitochondria)
   Genes: GLUD1 or GLUD2

7. (reversible) (No1)
   6.9514e-07 prot_P00367 [extracellular] + pmet_HMR_3804_REV [mitochondria] -> AKG [mitochondria] + 2 H+ [mitochondria] + NADPH [mitochondria] + NH3 [mitochondria]
   Genes: GLUD1

8. (arm)
   AKG + 2 H+ + NADPH + NH3 -> pmet_HMR_3804  (mitochondria)
   Genes: GLUD1 or GLUD2

9. (No1)
   7.1685e-07 prot_P00367 [extracellular] + pmet_HMR_3804 [mitochondria] -> glutamate [mitochondria] + H2O [mitochondria] + NADP+ [mitochondria]
   Genes: GLUD1

10. (reversible) (No1)
   glutamate [mitochondria] + OAA [mitochondria] + 6.3131e-07 prot_P00505 [extracellular] -> AKG [mitochondria] + aspartate [mitochondria]
   Genes: GOT2

11. (No1)
   AKG [mitochondria] + aspartate [mitochondria] + 6.3131e-07 prot_P00505 [extracellular] -> glutamate [mitochondria] + OAA [mitochondria]
   Genes: GOT2

12. (reversible) (No1)
   glutamate [mitochondria] + pyruvate [mitochondria] + 3.215e-05 prot_Q8TD30 [extracellular] -> AKG [mitochondria] + alanine [mitochondria]
   Genes: GPT2

13. (No1)
   3-sulfinoalanine [mitochondria] + AKG [mitochondria] + H+ [mitochondria] + 6.3131e-07 prot_P00505 [extracellular] -> 3-sulfinylpyruvic acid [mitochondria] + glutamate [mitochondria]
   Genes: GOT2

14. (reversible) (No1)
   glutamate [mitochondria] + succinate semialdehyde [mitochondria] + 9.5238e-06 prot_P80404 [extracellular] -> 4-aminobutyrate [mitochondria] + AKG [mitochondria]
   Genes: ABAT

15. (No1)
   4-aminobutyrate [mitochondria] + AKG [mitochondria] + 9.5238e-06 prot_P80404 [extracellular] -> glutamate [mitochondria] + succinate semialdehyde [mitochondria]
   Genes: ABAT

16. (No1)
   H2O [mitochondria] + NADP+ [mitochondria] + succinate semialdehyde [mitochondria] + 1.1804e-07 prot_P00338 [extracellular] -> 2 H+ [mitochondria] + NADPH [mitochondria] + succinate [mitochondria]
   Genes: LDHA

17. (No1)
   H2O [mitochondria] + NAD+ [mitochondria] + succinate semialdehyde [mitochondria] + 4.0258e-06 prot_P51649 [extracellular] -> 2 H+ [mitochondria] + NADH [mitochondria] + succinate [mitochondria]
   Genes: ALDH5A1

18. (No1)
   AKG [mitochondria] + alanine [mitochondria] + 2.4719e-06 prot_Q8TD30 [extracellular] -> glutamate [mitochondria] + pyruvate [mitochondria]
   Genes: GPT2

19. (arm)
   glutamine + pyruvate -> pmet_HMR_4197  (mitochondria)
   Genes: AADAT or KYAT3

20. (No1)
   pmet_HMR_4197 [mitochondria] + 9.5785e-06 prot_Q8N5Z0 [extracellular] -> 2-oxoglutaramate [mitochondria] + alanine [mitochondria]
   Genes: AADAT

21. (No1)
   2-oxoglutaramate [mitochondria] + H2O [mitochondria] + 1.5873e-05 prot_Q9NQR4 [extracellular] -> AKG [mitochondria] + H+ [mitochondria] + NH3 [mitochondria]
   Genes: NIT2

22. (No1)
   AKG [mitochondria] + tyrosine [mitochondria] + 6.3131e-07 prot_P00505 [extracellular] -> 4-hydroxyphenylpyruvate [mitochondria] + glutamate [mitochondria]
   Genes: GOT2

23. (No2)
   pmet_HMR_4197 [mitochondria] + 9.5785e-06 prot_Q6YP21 [extracellular] -> 2-oxoglutaramate [mitochondria] + alanine [mitochondria]
   Genes: KYAT3

24. (No1)
   acetyl-CoA [mitochondria] + aspartate [mitochondria] + 0.039124 prot_Q8N9F0 [extracellular] -> CoA [mitochondria] + H+ [mitochondria] + N-acetyl-L-aspartate [mitochondria]
   Genes: ASPNAT

25. (No2)
   7.1685e-07 prot_P49448 [extracellular] + pmet_HMR_3804 [mitochondria] -> glutamate [mitochondria] + H2O [mitochondria] + NADP+ [mitochondria]
   Genes: GLUD2

26. (reversible) (No2)
   6.9514e-07 prot_P49448 [extracellular] + pmet_HMR_3804_REV [mitochondria] -> AKG [mitochondria] + 2 H+ [mitochondria] + NADPH [mitochondria] + NH3 [mitochondria]
   Genes: GLUD2

27. (No2)
   pmet_HMR_3802 [mitochondria] + 2.1368e-06 prot_P49448 [extracellular] -> glutamate [mitochondria] + H2O [mitochondria] + NAD+ [mitochondria]
   Genes: GLUD2

28. (reversible) (No2)
   3.3467e-06 prot_P49448 [extracellular] + pmet_HMR_3802_REV [mitochondria] -> AKG [mitochondria] + 2 H+ [mitochondria] + NADH [mitochondria] + NH3 [mitochondria]
   Genes: GLUD2

29. (No1)
   asparagine [mitochondria] + H2O [mitochondria] + 8.7078e-05 prot_Q7L266 [extracellular] -> aspartate [mitochondria] + H+ [mitochondria] + NH3 [mitochondria]
   Genes: ASRGL1

30. (No1)
   GSSG [mitochondria] + H+ [mitochondria] + NADPH [mitochondria] + 1.3228e-06 prot_P00390 [extracellular] -> 2 GSH [mitochondria] + NADP+ [mitochondria]
   Genes: GSR

31. (No1)
   2 ATP [mitochondria] + CO2 [mitochondria] + H2O [mitochondria] + NH3 [mitochondria] + 4.8478e-05 prot_P31327 [extracellular] -> 2 ADP [mitochondria] + carbamoyl-phosphate [mitochondria] + 2 H+ [mitochondria] + Pi [mitochondria]
   Genes: CPS1

32. (No1)
   2 ATP [mitochondria] + HCO3- [mitochondria] + NH3 [mitochondria] + 4.8478e-05 prot_P31327 [extracellular] -> 2 ADP [mitochondria] + carbamoyl-phosphate [mitochondria] + H+ [mitochondria] + Pi [mitochondria]
   Genes: CPS1

33. (No1)
   glutamine [mitochondria] + H2O [mitochondria] + 1.2626e-05 prot_O94925 [extracellular] -> glutamate [mitochondria] + H+ [mitochondria] + NH3 [mitochondria]
   Genes: GLS

34. (No1)
   GSSG [cytosol] + H+ [cytosol] + NADPH [cytosol] + 1.3228e-06 prot_P00390 [extracellular] -> 2 GSH [cytosol] + NADP+ [cytosol]
   Genes: GSR

35. HMR_7642
   D-alanine -> alanine  (cytosol)
   Genes: PLPBP

36. (reversible)
   alanine -> D-alanine  (cytosol)
   Genes: PLPBP

37. (No1)
   aspartate [cytosol] + ATP [cytosol] + citrulline [cytosol] + 2.145e-05 prot_P00966 [extracellular] -> AMP [cytosol] + argininosuccinate [cytosol] + H+ [cytosol] + PPi [cytosol]
   Genes: ASS1

38. (reversible) (arm)
   argininosuccinate -> pmet_HMR_3813_REV  (cytosol)
   Genes: ASL or CRCP

39. (reversible) (No1)
   8.4688e-05 prot_P04424 [extracellular] + pmet_HMR_3813_REV [cytosol] -> arginine [cytosol] + fumarate [cytosol]
   Genes: ASL

40. (arm)
   arginine + fumarate -> pmet_HMR_3813  (cytosol)
   Genes: ASL or CRCP

41. (No1)
   pmet_HMR_3813 [cytosol] + 8.0515e-06 prot_P04424 [extracellular] -> argininosuccinate [cytosol]
   Genes: ASL

42. (No2)
   pmet_HMR_3813 [cytosol] + 8.0515e-06 prot_O75575 [extracellular] -> argininosuccinate [cytosol]
   Genes: CRCP

43. (reversible) (No2)
   8.4688e-05 prot_O75575 [extracellular] + pmet_HMR_3813_REV [cytosol] -> arginine [cytosol] + fumarate [cytosol]
   Genes: CRCP

44. (No1)
   AKG [cytosol] + aspartate [cytosol] + 8.6266e-07 prot_P17174 [extracellular] -> glutamate [cytosol] + OAA [cytosol]
   Genes: GOT1

45. (No1)
   ATP [cytosol] + glutamate [cytosol] + NH3 [cytosol] + 5.2709e-06 prot_P15104 [extracellular] -> ADP [cytosol] + glutamine [cytosol] + Pi [cytosol]
   Genes: GLUL

46. (No1)
   glutamine [cytosol] + H2O [cytosol] + 1.2626e-05 prot_Q9UI32 [extracellular] -> glutamate [cytosol] + H+ [cytosol] + NH3 [cytosol]
   Genes: GLS2

47. (No1)
   glutamate [cytosol] + H+ [cytosol] + 3.6075e-05 prot_Q99259 [extracellular] -> 4-aminobutyrate [cytosol] + CO2 [cytosol]
   Genes: GAD1

48. (reversible) (No1)
   glutamate [cytosol] + OAA [cytosol] + 8.6266e-07 prot_P17174 [extracellular] -> AKG [cytosol] + aspartate [cytosol]
   Genes: GOT1

49. (No1)
   aspartate [cytosol] + 1.3603e-06 prot_P07954 [extracellular] -> fumarate [cytosol] + H+ [cytosol] + NH3 [cytosol]
   Genes: FH

50. (No1)
   aspartate [cytosol] + ATP [cytosol] + glutamine [cytosol] + H2O [cytosol] + 0.0001634 prot_P08243 [extracellular] -> AMP [cytosol] + asparagine [cytosol] + glutamate [cytosol] + H+ [cytosol] + PPi [cytosol]
   Genes: ASNS

51. (No1)
   asparagine [cytosol] + H2O [cytosol] + 8.7078e-05 prot_Q7L266 [extracellular] -> aspartate [cytosol] + H+ [cytosol] + NH3 [cytosol]
   Genes: ASRGL1

52. (No1)
   glutamine [cytosol] + pyruvate [cytosol] + 9.5785e-06 prot_Q16773 [extracellular] -> 2-oxoglutaramate [cytosol] + alanine [cytosol]
   Genes: KYAT1

53. (No1)
   2-oxoglutaramate [cytosol] + H2O [cytosol] + 1.5873e-05 prot_Q9NQR4 [extracellular] -> AKG [cytosol] + H+ [cytosol] + NH3 [cytosol]
   Genes: NIT2

Subsystem: Alanine, aspartate and glutamate metabolism